Reactions with no subsystem in Saccharomyces cerevisiae S288C (part 19 of 122)
Subsystem of modelSCE_COL (edkerk/pcSecYeastSpecies), a genome-scale metabolic model of Saccharomyces cerevisiae S288C. It holds 21256 reactions and 874 genes.

reaction | equation | compartment | EC | gene rule | PMID
PC (1-16:1, 2-16:1) diacylglycerol (1-16:1, 2-18:1) acyltransferase, ER membrane | diglyceride (1-16:1, 2-18:1) + phosphatidylcholine (1-16:1, 2-16:1) -> triglyceride (1-16:1, 2-18:1, 3-16:1) + 1-acylglycerophosphocholine (16:1) | endoplasmic reticulum membrane | - | LRO1 [YNR008W] | -
PC (1-16:1, 2-16:1) diacylglycerol (1-18:0, 2-18:1) acyltransferase, ER membrane | diglyceride (1-18:0, 2-18:1) + phosphatidylcholine (1-16:1, 2-16:1) -> triglyceride (1-18:0, 2-18:1, 3-16:1) + 1-acylglycerophosphocholine (16:1) | endoplasmic reticulum membrane | - | LRO1 [YNR008W] | -
PC phospholipase B (1-16:1, 2-16:1), ER membrane | H2O + phosphatidylcholine (1-16:1, 2-16:1) -> H+ + palmitoleate + 1-acylglycerophosphocholine (16:1) | endoplasmic reticulum membrane | - | NTE1 [YML059C] | -
PC (1-18:1, 2-16:1) diacylglycerol (1-18:1, 2-16:1) acyltransferase, ER membrane | diglyceride (1-18:1, 2-16:1) + phosphatidylcholine (1-18:1, 2-16:1) -> triglyceride (1-18:1, 2-16:1, 3-16:1) + 1-acylglycerophosphocholine (18:1) | endoplasmic reticulum membrane | - | LRO1 [YNR008W] | -
PC (1-18:1, 2-16:1) diacylglycerol (1-16:0, 2-18:1) acyltransferase, ER membrane | diglyceride (1-16:0, 2-18:1) + phosphatidylcholine (1-18:1, 2-16:1) -> triglyceride (1-16:0, 2-18:1, 3-16:1) + 1-acylglycerophosphocholine (18:1) | endoplasmic reticulum membrane | - | LRO1 [YNR008W] | -
PC (1-18:1, 2-16:1) diacylglycerol (1-16:1, 2-18:1) acyltransferase, ER membrane | diglyceride (1-16:1, 2-18:1) + phosphatidylcholine (1-18:1, 2-16:1) -> triglyceride (1-16:1, 2-18:1, 3-16:1) + 1-acylglycerophosphocholine (18:1) | endoplasmic reticulum membrane | - | LRO1 [YNR008W] | -
PC (1-18:1, 2-16:1) diacylglycerol (1-18:0, 2-18:1) acyltransferase, ER membrane | diglyceride (1-18:0, 2-18:1) + phosphatidylcholine (1-18:1, 2-16:1) -> triglyceride (1-18:0, 2-18:1, 3-16:1) + 1-acylglycerophosphocholine (18:1) | endoplasmic reticulum membrane | - | LRO1 [YNR008W] | -
PC phospholipase B (1-18:1, 2-16:1), ER membrane | H2O + phosphatidylcholine (1-18:1, 2-16:1) -> H+ + palmitoleate + 1-acylglycerophosphocholine (18:1) | endoplasmic reticulum membrane | - | NTE1 [YML059C] | -
PC (1-16:0, 2-16:1) diacylglycerol (1-18:1, 2-16:1) acyltransferase, ER membrane | diglyceride (1-18:1, 2-16:1) + phosphatidylcholine (1-16:0, 2-16:1) -> triglyceride (1-18:1, 2-16:1, 3-16:1) + 1-acylglycerophosphocholine (16:0) | endoplasmic reticulum membrane | - | LRO1 [YNR008W] | -
PC phospholipase B (1-16:0, 2-16:1), ER membrane | H2O + phosphatidylcholine (1-16:0, 2-16:1) -> H+ + palmitoleate + 1-acylglycerophosphocholine (16:0) | endoplasmic reticulum membrane | - | NTE1 [YML059C] | -
PE methyltransferase (1-18:1, 2-18:1), ER membrane | S-adenosyl-L-methionine + phosphatidylethanolamine (1-18:1, 2-18:1) -> H+ + S-adenosyl-L-homocysteine + phosphatidyl-N-methylethanolamine (1-18:1, 2-18:1) | endoplasmic reticulum membrane | - | OPI3 [YJR073C] | -
PE (1-18:1, 2-18:1) diacylglycerol (1-16:1, 2-16:1) acyltransferase, ER membrane | diglyceride (1-16:1, 2-16:1) + phosphatidylethanolamine (1-18:1, 2-18:1) -> triglyceride (1-16:1, 2-16:1, 3-18:1) + 1-acylglycerophosphoethanolamine (18:1) | endoplasmic reticulum membrane | - | LRO1 [YNR008W] | -
PE methyltransferase (1-18:0, 2-18:1), ER membrane | S-adenosyl-L-methionine + phosphatidylethanolamine (1-18:0, 2-18:1) -> H+ + S-adenosyl-L-homocysteine + phosphatidyl-N-methylethanolamine (1-18:0, 2-18:1) | endoplasmic reticulum membrane | - | OPI3 [YJR073C] | -
PE methyltransferase (1-16:1, 2-18:1), ER membrane | S-adenosyl-L-methionine + phosphatidylethanolamine (1-16:1, 2-18:1) -> H+ + S-adenosyl-L-homocysteine + phosphatidyl-N-methylethanolamine (1-16:1, 2-18:1) | endoplasmic reticulum membrane | - | OPI3 [YJR073C] | -
PE methyltransferase (1-16:0, 2-18:1), ER membrane | S-adenosyl-L-methionine + phosphatidylethanolamine (1-16:0, 2-18:1) -> H+ + S-adenosyl-L-homocysteine + phosphatidyl-N-methylethanolamine (1-16:0, 2-18:1) | endoplasmic reticulum membrane | - | OPI3 [YJR073C] | -
PE methyltransferase (1-18:1, 2-16:1), ER membrane | S-adenosyl-L-methionine + phosphatidylethanolamine (1-18:1, 2-16:1) -> H+ + S-adenosyl-L-homocysteine + phosphatidyl-N-methylethanolamine (1-18:1, 2-16:1) | endoplasmic reticulum membrane | - | OPI3 [YJR073C] | -
PE methyltransferase (1-16:1, 2-16:1), ER membrane | S-adenosyl-L-methionine + phosphatidylethanolamine (1-16:1, 2-16:1) -> H+ + S-adenosyl-L-homocysteine + phosphatidyl-N-methylethanolamine (1-16:1, 2-16:1) | endoplasmic reticulum membrane | - | OPI3 [YJR073C] | -
PE methyltransferase (1-16:0, 2-16:1), ER membrane | phosphatidylethanolamine (1-16:0, 2-16:1) + S-adenosyl-L-methionine -> H+ + S-adenosyl-L-homocysteine + phosphatidyl-N-methylethanolamine (1-16:0, 2-16:1) | endoplasmic reticulum membrane | - | OPI3 [YJR073C] | -
PE methyltransferase (1-18:0, 2-16:1), ER membrane | S-adenosyl-L-methionine + phosphatidylethanolamine (1-18:0, 2-16:1) -> H+ + S-adenosyl-L-homocysteine + phosphatidyl-N-methylethanolamine (1-18:0, 2-16:1) | endoplasmic reticulum membrane | - | OPI3 [YJR073C] | -
PS synthase (1-16:0, 2-16:1), ER membrane | CDP-diacylglycerol (1-16:0, 2-16:1) + L-serine -> H+ + CMP + phosphatidyl-L-serine (1-16:0, 2-16:1) | endoplasmic reticulum membrane | - | CHO1 [YER026C] | -
PI synthase (1-16:0, 2-16:1), ER membrane | CDP-diacylglycerol (1-16:0, 2-16:1) + myo-inositol -> H+ + CMP + 1-phosphatidyl-1D-myo-inositol (1-16:0, 2-16:1) | endoplasmic reticulum membrane | - | PIS1 [YPR113W] | -
PS synthase (1-18:1, 2-16:1), ER membrane | CDP-diacylglycerol (1-18:1, 2-16:1) + L-serine -> H+ + CMP + phosphatidyl-L-serine (1-18:1, 2-16:1) | endoplasmic reticulum membrane | - | CHO1 [YER026C] | -
PI synthase (1-18:1, 2-16:1), ER membrane | CDP-diacylglycerol (1-18:1, 2-16:1) + myo-inositol -> H+ + CMP + 1-phosphatidyl-1D-myo-inositol (1-18:1, 2-16:1) | endoplasmic reticulum membrane | - | PIS1 [YPR113W] | -
1-acyl-sn-glycerol-3-phosphate acyltransferase (1-18:1, 2-18:1), ER membrane | oleoyl-CoA + 1-acyl-sn-glycerol 3-phosphate (18:1) -> CoA + phosphatidate (1-18:1, 2-18:1) | endoplasmic reticulum membrane | - | SLC1 [YDL052C] | -
1-acyl-sn-glycerol-3-phosphate acyltransferase (1-18:1, 2-18:1), ER membrane | oleoyl-CoA + 1-acyl-sn-glycerol 3-phosphate (18:1) -> CoA + phosphatidate (1-18:1, 2-18:1) | endoplasmic reticulum membrane | - | ALE1 [YOR175C] | -
dihydroxyacetone phosphate acyltransferase (18:1), ER membrane | oleoyl-CoA + dihydroxyacetone phosphate -> CoA + acylglycerone phosphate (18:1) | endoplasmic reticulum membrane | - | GPT2 [YKR067W] | -
acyl dhap reductase (18:1), ER membrane | H+ + NADPH + acylglycerone phosphate (18:1) -> NADP(+) + 1-acyl-sn-glycerol 3-phosphate (18:1) | endoplasmic reticulum membrane | - | AYR1 [YIL124W] | -
PI 3-P phosphatase (1-18:1, 2-16:1), ER membrane | H2O + 1-phosphatidyl-1D-myo-inositol 3-phosphate (1-18:1, 2-16:1) -> phosphate + 1-phosphatidyl-1D-myo-inositol (1-18:1, 2-16:1) | endoplasmic reticulum membrane | - | SAC1 [YKL212W] | -
PI 3-P phosphatase (1-16:0, 2-18:1), ER membrane | H2O + 1-phosphatidyl-1D-myo-inositol 3-phosphate (1-16:0, 2-18:1) -> phosphate + 1-phosphatidyl-1D-myo-inositol (1-16:0, 2-18:1) | endoplasmic reticulum membrane | - | SAC1 [YKL212W] | -
PI 3-P phosphatase (1-16:1, 2-18:1), ER membrane | H2O + 1-phosphatidyl-1D-myo-inositol 3-phosphate (1-16:1, 2-18:1) -> phosphate + 1-phosphatidyl-1D-myo-inositol (1-16:1, 2-18:1) | endoplasmic reticulum membrane | - | SAC1 [YKL212W] | -
PI 3-P phosphatase (1-18:0, 2-18:1), ER membrane | H2O + 1-phosphatidyl-1D-myo-inositol 3-phosphate (1-18:0, 2-18:1) -> phosphate + 1-phosphatidyl-1D-myo-inositol (1-18:0, 2-18:1) | endoplasmic reticulum membrane | - | SAC1 [YKL212W] | -
PI 3-P phosphatase (1-18:1, 2-18:1), ER membrane | H2O + 1-phosphatidyl-1D-myo-inositol 3-phosphate (1-18:1, 2-18:1) -> phosphate + 1-phosphatidyl-1D-myo-inositol (1-18:1, 2-18:1) | endoplasmic reticulum membrane | - | SAC1 [YKL212W] | -
PI 3-P phosphatase (1-16:0, 2-16:1), Golgi membrane | H2O + 1-phosphatidyl-1D-myo-inositol 3-phosphate (1-16:0, 2-16:1) -> phosphate + 1-phosphatidyl-1D-myo-inositol (1-16:0, 2-16:1) | Golgi membrane | - | SAC1 [YKL212W] | -
phosphatidylinositol 4-kinase (1-16:0, 2-16:1), Golgi membrane | 1-phosphatidyl-1D-myo-inositol (1-16:0, 2-16:1) + ATP -> H+ + ADP + 1-phosphatidyl-1D-myo-inositol 4-phosphate (1-16:0, 2-16:1) | Golgi membrane | - | FRQ1 [YDR373W] and PIK1 [YNL267W] | -
PI 4-P phosphatase (1-16:0, 2-16:1), Golgi membrane | H2O + 1-phosphatidyl-1D-myo-inositol 4-phosphate (1-16:0, 2-16:1) -> phosphate + 1-phosphatidyl-1D-myo-inositol (1-16:0, 2-16:1) | Golgi membrane | - | SAC1 [YKL212W] | -
PI 3-P phosphatase (1-16:1, 2-16:1), Golgi membrane | H2O + 1-phosphatidyl-1D-myo-inositol 3-phosphate (1-16:1, 2-16:1) -> phosphate + 1-phosphatidyl-1D-myo-inositol (1-16:1, 2-16:1) | Golgi membrane | - | SAC1 [YKL212W] | -
phosphatidylinositol 4-kinase (1-16:1, 2-16:1), Golgi membrane | ATP + 1-phosphatidyl-1D-myo-inositol (1-16:1, 2-16:1) -> H+ + ADP + 1-phosphatidyl-1D-myo-inositol 4-phosphate (1-16:1, 2-16:1) | Golgi membrane | - | FRQ1 [YDR373W] and PIK1 [YNL267W] | -
PI 4-P phosphatase (1-16:1, 2-16:1), Golgi membrane | H2O + 1-phosphatidyl-1D-myo-inositol 4-phosphate (1-16:1, 2-16:1) -> phosphate + 1-phosphatidyl-1D-myo-inositol (1-16:1, 2-16:1) | Golgi membrane | - | SAC1 [YKL212W] | -
PI 3-P phosphatase (1-18:0, 2-16:1), Golgi membrane | H2O + 1-phosphatidyl-1D-myo-inositol 3-phosphate (1-18:0, 2-16:1) -> phosphate + 1-phosphatidyl-1D-myo-inositol (1-18:0, 2-16:1) | Golgi membrane | - | SAC1 [YKL212W] | -
phosphatidylinositol 4-kinase (1-18:0, 2-16:1), Golgi membrane | ATP + 1-phosphatidyl-1D-myo-inositol (1-18:0, 2-16:1) -> H+ + ADP + 1-phosphatidyl-1D-myo-inositol 4-phosphate (1-18:0, 2-16:1) | Golgi membrane | - | FRQ1 [YDR373W] and PIK1 [YNL267W] | -
PI 4-P phosphatase (1-18:0, 2-16:1), Golgi membrane | H2O + 1-phosphatidyl-1D-myo-inositol 4-phosphate (1-18:0, 2-16:1) -> phosphate + 1-phosphatidyl-1D-myo-inositol (1-18:0, 2-16:1) | Golgi membrane | - | SAC1 [YKL212W] | -
PI 3-P phosphatase (1-18:1, 2-16:1), Golgi membrane | H2O + 1-phosphatidyl-1D-myo-inositol 3-phosphate (1-18:1, 2-16:1) -> phosphate + 1-phosphatidyl-1D-myo-inositol (1-18:1, 2-16:1) | Golgi membrane | - | SAC1 [YKL212W] | -
phosphatidylinositol 4-kinase (1-18:1, 2-16:1), Golgi membrane | ATP + 1-phosphatidyl-1D-myo-inositol (1-18:1, 2-16:1) -> H+ + ADP + 1-phosphatidyl-1D-myo-inositol 4-phosphate (1-18:1, 2-16:1) | Golgi membrane | - | FRQ1 [YDR373W] and PIK1 [YNL267W] | -
PI 4-P phosphatase (1-18:1, 2-16:1), Golgi membrane | H2O + 1-phosphatidyl-1D-myo-inositol 4-phosphate (1-18:1, 2-16:1) -> phosphate + 1-phosphatidyl-1D-myo-inositol (1-18:1, 2-16:1) | Golgi membrane | - | SAC1 [YKL212W] | -
PI 3-P phosphatase (1-16:0, 2-18:1), Golgi membrane | H2O + 1-phosphatidyl-1D-myo-inositol 3-phosphate (1-16:0, 2-18:1) -> phosphate + 1-phosphatidyl-1D-myo-inositol (1-16:0, 2-18:1) | Golgi membrane | - | SAC1 [YKL212W] | -
phosphatidylinositol 4-kinase (1-16:0, 2-18:1), Golgi membrane | ATP + 1-phosphatidyl-1D-myo-inositol (1-16:0, 2-18:1) -> H+ + ADP + 1-phosphatidyl-1D-myo-inositol 4-phosphate (1-16:0, 2-18:1) | Golgi membrane | - | FRQ1 [YDR373W] and PIK1 [YNL267W] | -
PI 4-P phosphatase (1-16:0, 2-18:1), Golgi membrane | H2O + 1-phosphatidyl-1D-myo-inositol 4-phosphate (1-16:0, 2-18:1) -> phosphate + 1-phosphatidyl-1D-myo-inositol (1-16:0, 2-18:1) | Golgi membrane | - | SAC1 [YKL212W] | -
PI 3-P phosphatase (1-16:1, 2-18:1), Golgi membrane | H2O + 1-phosphatidyl-1D-myo-inositol 3-phosphate (1-16:1, 2-18:1) -> phosphate + 1-phosphatidyl-1D-myo-inositol (1-16:1, 2-18:1) | Golgi membrane | - | SAC1 [YKL212W] | -
phosphatidylinositol 4-kinase (1-16:1, 2-18:1), Golgi membrane | ATP + 1-phosphatidyl-1D-myo-inositol (1-16:1, 2-18:1) -> H+ + ADP + 1-phosphatidyl-1D-myo-inositol 4-phosphate (1-16:1, 2-18:1) | Golgi membrane | - | FRQ1 [YDR373W] and PIK1 [YNL267W] | -
PI 4-P phosphatase (1-16:1, 2-18:1), Golgi membrane | H2O + 1-phosphatidyl-1D-myo-inositol 4-phosphate (1-16:1, 2-18:1) -> phosphate + 1-phosphatidyl-1D-myo-inositol (1-16:1, 2-18:1) | Golgi membrane | - | SAC1 [YKL212W] | -
PI 3-P phosphatase (1-18:0, 2-18:1), Golgi membrane | H2O + 1-phosphatidyl-1D-myo-inositol 3-phosphate (1-18:0, 2-18:1) -> phosphate + 1-phosphatidyl-1D-myo-inositol (1-18:0, 2-18:1) | Golgi membrane | - | SAC1 [YKL212W] | -
phosphatidylinositol 4-kinase (1-18:0, 2-18:1), Golgi membrane | ATP + 1-phosphatidyl-1D-myo-inositol (1-18:0, 2-18:1) -> H+ + ADP + 1-phosphatidyl-1D-myo-inositol 4-phosphate (1-18:0, 2-18:1) | Golgi membrane | - | FRQ1 [YDR373W] and PIK1 [YNL267W] | -
PI 4-P phosphatase (1-18:0, 2-18:1), Golgi membrane | H2O + 1-phosphatidyl-1D-myo-inositol 4-phosphate (1-18:0, 2-18:1) -> phosphate + 1-phosphatidyl-1D-myo-inositol (1-18:0, 2-18:1) | Golgi membrane | - | SAC1 [YKL212W] | -
PI 3-P phosphatase (1-18:1, 2-18:1), Golgi membrane | H2O + 1-phosphatidyl-1D-myo-inositol 3-phosphate (1-18:1, 2-18:1) -> phosphate + 1-phosphatidyl-1D-myo-inositol (1-18:1, 2-18:1) | Golgi membrane | - | SAC1 [YKL212W] | -
phosphatidylinositol 4-kinase (1-18:1, 2-18:1), Golgi membrane | ATP + 1-phosphatidyl-1D-myo-inositol (1-18:1, 2-18:1) -> H+ + ADP + 1-phosphatidyl-1D-myo-inositol 4-phosphate (1-18:1, 2-18:1) | Golgi membrane | - | FRQ1 [YDR373W] and PIK1 [YNL267W] | -
PI 4-P phosphatase (1-18:1, 2-18:1), Golgi membrane | H2O + 1-phosphatidyl-1D-myo-inositol 4-phosphate (1-18:1, 2-18:1) -> phosphate + 1-phosphatidyl-1D-myo-inositol (1-18:1, 2-18:1) | Golgi membrane | - | SAC1 [YKL212W] | -
PI 3,5-P2 phosphatase (1-16:0, 2-16:1), cell envelope | H2O + 1-phosphatidyl-1D-myo-inositol 3,5-bisphosphate (1-16:0, 2-16:1) -> 1-phosphatidyl-1D-myo-inositol 3-phosphate (1-16:0, 2-16:1) + phosphate | cell envelope | - | INP52 [YNL106C] | -
PI 3-P phosphatase (1-16:0, 2-16:1), cell envelope | H2O + 1-phosphatidyl-1D-myo-inositol 3-phosphate (1-16:0, 2-16:1) -> 1-phosphatidyl-1D-myo-inositol (1-16:0, 2-16:1) + phosphate | cell envelope | - | INP52 [YNL106C] | -
phosphatidylinositol 4-kinase (1-16:0, 2-16:1), cell envelope | ATP + 1-phosphatidyl-1D-myo-inositol (1-16:0, 2-16:1) -> H+ + ADP + 1-phosphatidyl-1D-myo-inositol 4-phosphate (1-16:0, 2-16:1) | cell envelope | - | LSB6 [YJL100W] | -
PI 4-P 5-kinase (1-16:0, 2-16:1), cell envelope | ATP + 1-phosphatidyl-1D-myo-inositol 4-phosphate (1-16:0, 2-16:1) -> H+ + ADP + 1-phosphatidyl-1D-myo-inositol 4,5-bisphosphate (1-16:0, 2-16:1) | cell envelope | - | MSS4 [YDR208W] | -
PI 4,5-P2 phosphatase (1-16:0, 2-16:1), cell envelope | 1-phosphatidyl-1D-myo-inositol 4,5-bisphosphate (1-16:0, 2-16:1) + H2O -> 1-phosphatidyl-1D-myo-inositol 4-phosphate (1-16:0, 2-16:1) + phosphate | cell envelope | - | INP51 [YIL002C] | -
PI 4-P phosphatase (1-16:0, 2-16:1), cell envelope | 1-phosphatidyl-1D-myo-inositol 4-phosphate (1-16:0, 2-16:1) + H2O -> 1-phosphatidyl-1D-myo-inositol (1-16:0, 2-16:1) + phosphate | cell envelope | - | INP52 [YNL106C] | -
phosphatidylinositol 4-kinase (1-16:0, 2-16:1), cell envelope | ATP + 1-phosphatidyl-1D-myo-inositol (1-16:0, 2-16:1) -> H+ + ADP + 1-phosphatidyl-1D-myo-inositol 4-phosphate (1-16:0, 2-16:1) | cell envelope | - | STT4 [YLR305C] | -
PI 4-P phosphatase (1-16:0, 2-16:1), cell envelope | 1-phosphatidyl-1D-myo-inositol 4-phosphate (1-16:0, 2-16:1) + H2O -> 1-phosphatidyl-1D-myo-inositol (1-16:0, 2-16:1) + phosphate | cell envelope | - | INP53 [YOR109W] | -
PI phospholipase B (1-16:0, 2-16:1), cell envelope | 1-phosphatidyl-1D-myo-inositol (1-16:0, 2-16:1) + H2O -> H+ + palmitoleate + 1-acylglycerophosphoinositol (16:0) | cell envelope | - | PLB3 [YOL011W] | -
LPI phospholipase B (16:0), cell envelope | H2O + 1-acylglycerophosphoinositol (16:0) -> H+ + palmitate + 1-(sn-glycero-3-phospho)-1D-myo-inositol | cell envelope | - | PLB3 [YOL011W] | -
PI 4,5-P2 phosphatase (1-16:0, 2-16:1), cell envelope | 1-phosphatidyl-1D-myo-inositol 4,5-bisphosphate (1-16:0, 2-16:1) + H2O -> 1-phosphatidyl-1D-myo-inositol 4-phosphate (1-16:0, 2-16:1) + phosphate | cell envelope | - | INP52 [YNL106C] | -
PI 4,5-P2 phosphatase (1-16:0, 2-16:1), cell envelope | 1-phosphatidyl-1D-myo-inositol 4,5-bisphosphate (1-16:0, 2-16:1) + H2O -> 1-phosphatidyl-1D-myo-inositol 4-phosphate (1-16:0, 2-16:1) + phosphate | cell envelope | - | INP53 [YOR109W] | -
PI 3-P phosphatase (1-16:0, 2-16:1), cell envelope | H2O + 1-phosphatidyl-1D-myo-inositol 3-phosphate (1-16:0, 2-16:1) -> 1-phosphatidyl-1D-myo-inositol (1-16:0, 2-16:1) + phosphate | cell envelope | - | INP53 [YOR109W] | -
PI 3,5-P2 phosphatase (1-16:0, 2-16:1), cell envelope | H2O + 1-phosphatidyl-1D-myo-inositol 3,5-bisphosphate (1-16:0, 2-16:1) -> 1-phosphatidyl-1D-myo-inositol 3-phosphate (1-16:0, 2-16:1) + phosphate | cell envelope | - | INP53 [YOR109W] | -
PI 3,5-P2 phosphatase (1-16:1, 2-16:1), cell envelope | H2O + 1-phosphatidyl-1D-myo-inositol 3,5-bisphosphate (1-16:1, 2-16:1) -> phosphate + 1-phosphatidyl-1D-myo-inositol 3-phosphate (1-16:1, 2-16:1) | cell envelope | - | INP52 [YNL106C] | -
PI 3-P phosphatase (1-16:1, 2-16:1), cell envelope | H2O + 1-phosphatidyl-1D-myo-inositol 3-phosphate (1-16:1, 2-16:1) -> 1-phosphatidyl-1D-myo-inositol (1-16:1, 2-16:1) + phosphate | cell envelope | - | INP52 [YNL106C] | -
phosphatidylinositol 4-kinase (1-16:1, 2-16:1), cell envelope | ATP + 1-phosphatidyl-1D-myo-inositol (1-16:1, 2-16:1) -> H+ + ADP + 1-phosphatidyl-1D-myo-inositol 4-phosphate (1-16:1, 2-16:1) | cell envelope | - | LSB6 [YJL100W] | -
PI 4-P 5-kinase (1-16:1, 2-16:1), cell envelope | ATP + 1-phosphatidyl-1D-myo-inositol 4-phosphate (1-16:1, 2-16:1) -> H+ + ADP + 1-phosphatidyl-1D-myo-inositol 4,5-bisphosphate (1-16:1, 2-16:1) | cell envelope | - | MSS4 [YDR208W] | -
PI 4,5-P2 phosphatase (1-16:1, 2-16:1), cell envelope | 1-phosphatidyl-1D-myo-inositol 4,5-bisphosphate (1-16:1, 2-16:1) + H2O -> 1-phosphatidyl-1D-myo-inositol 4-phosphate (1-16:1, 2-16:1) + phosphate | cell envelope | - | INP51 [YIL002C] | -
PI 4-P phosphatase (1-16:1, 2-16:1), cell envelope | 1-phosphatidyl-1D-myo-inositol 4-phosphate (1-16:1, 2-16:1) + H2O -> 1-phosphatidyl-1D-myo-inositol (1-16:1, 2-16:1) + phosphate | cell envelope | - | INP52 [YNL106C] | -
phosphatidylinositol 4-kinase (1-16:1, 2-16:1), cell envelope | ATP + 1-phosphatidyl-1D-myo-inositol (1-16:1, 2-16:1) -> H+ + ADP + 1-phosphatidyl-1D-myo-inositol 4-phosphate (1-16:1, 2-16:1) | cell envelope | - | STT4 [YLR305C] | -
PI 4-P phosphatase (1-16:1, 2-16:1), cell envelope | 1-phosphatidyl-1D-myo-inositol 4-phosphate (1-16:1, 2-16:1) + H2O -> 1-phosphatidyl-1D-myo-inositol (1-16:1, 2-16:1) + phosphate | cell envelope | - | INP53 [YOR109W] | -
PI phospholipase B (1-16:1, 2-16:1), cell envelope | 1-phosphatidyl-1D-myo-inositol (1-16:1, 2-16:1) + H2O -> H+ + palmitoleate + 1-acylglycerophosphoinositol (16:1) | cell envelope | - | PLB3 [YOL011W] | -
LPI phospholipase B (16:1), cell envelope | H2O + 1-acylglycerophosphoinositol (16:1) -> H+ + palmitoleate + 1-(sn-glycero-3-phospho)-1D-myo-inositol | cell envelope | - | PLB3 [YOL011W] | -
PI 4,5-P2 phosphatase (1-16:1, 2-16:1), cell envelope | 1-phosphatidyl-1D-myo-inositol 4,5-bisphosphate (1-16:1, 2-16:1) + H2O -> 1-phosphatidyl-1D-myo-inositol 4-phosphate (1-16:1, 2-16:1) + phosphate | cell envelope | - | INP52 [YNL106C] | -
PI 4,5-P2 phosphatase (1-16:1, 2-16:1), cell envelope | 1-phosphatidyl-1D-myo-inositol 4,5-bisphosphate (1-16:1, 2-16:1) + H2O -> 1-phosphatidyl-1D-myo-inositol 4-phosphate (1-16:1, 2-16:1) + phosphate | cell envelope | - | INP53 [YOR109W] | -
PI 3-P phosphatase (1-16:1, 2-16:1), cell envelope | H2O + 1-phosphatidyl-1D-myo-inositol 3-phosphate (1-16:1, 2-16:1) -> 1-phosphatidyl-1D-myo-inositol (1-16:1, 2-16:1) + phosphate | cell envelope | - | INP53 [YOR109W] | -
PI 3,5-P2 phosphatase (1-16:1, 2-16:1), cell envelope | H2O + 1-phosphatidyl-1D-myo-inositol 3,5-bisphosphate (1-16:1, 2-16:1) -> phosphate + 1-phosphatidyl-1D-myo-inositol 3-phosphate (1-16:1, 2-16:1) | cell envelope | - | INP53 [YOR109W] | -
PI 3,5-P2 phosphatase (1-18:0, 2-16:1), cell envelope | H2O + 1-phosphatidyl-1D-myo-inositol 3,5-bisphosphate (1-18:0, 2-16:1) -> phosphate + 1-phosphatidyl-1D-myo-inositol 3-phosphate (1-18:0, 2-16:1) | cell envelope | - | INP52 [YNL106C] | -
PI 3-P phosphatase (1-18:0, 2-16:1), cell envelope | H2O + 1-phosphatidyl-1D-myo-inositol 3-phosphate (1-18:0, 2-16:1) -> 1-phosphatidyl-1D-myo-inositol (1-18:0, 2-16:1) + phosphate | cell envelope | - | INP52 [YNL106C] | -
phosphatidylinositol 4-kinase (1-18:0, 2-16:1), cell envelope | ATP + 1-phosphatidyl-1D-myo-inositol (1-18:0, 2-16:1) -> H+ + ADP + 1-phosphatidyl-1D-myo-inositol 4-phosphate (1-18:0, 2-16:1) | cell envelope | - | LSB6 [YJL100W] | -
PI 4-P 5-kinase (1-18:0, 2-16:1), cell envelope | ATP + 1-phosphatidyl-1D-myo-inositol 4-phosphate (1-18:0, 2-16:1) -> H+ + ADP + 1-phosphatidyl-1D-myo-inositol 4,5-bisphosphate (1-18:0, 2-16:1) | cell envelope | - | MSS4 [YDR208W] | -
PI 4,5-P2 phosphatase (1-18:0, 2-16:1), cell envelope | 1-phosphatidyl-1D-myo-inositol 4,5-bisphosphate (1-18:0, 2-16:1) + H2O -> 1-phosphatidyl-1D-myo-inositol 4-phosphate (1-18:0, 2-16:1) + phosphate | cell envelope | - | INP51 [YIL002C] | -
PI 4-P phosphatase (1-18:0, 2-16:1), cell envelope | 1-phosphatidyl-1D-myo-inositol 4-phosphate (1-18:0, 2-16:1) + H2O -> 1-phosphatidyl-1D-myo-inositol (1-18:0, 2-16:1) + phosphate | cell envelope | - | INP52 [YNL106C] | -
phosphatidylinositol 4-kinase (1-18:0, 2-16:1), cell envelope | ATP + 1-phosphatidyl-1D-myo-inositol (1-18:0, 2-16:1) -> H+ + ADP + 1-phosphatidyl-1D-myo-inositol 4-phosphate (1-18:0, 2-16:1) | cell envelope | - | STT4 [YLR305C] | -
PI 4-P phosphatase (1-18:0, 2-16:1), cell envelope | 1-phosphatidyl-1D-myo-inositol 4-phosphate (1-18:0, 2-16:1) + H2O -> 1-phosphatidyl-1D-myo-inositol (1-18:0, 2-16:1) + phosphate | cell envelope | - | INP53 [YOR109W] | -
PI phospholipase B (1-18:0, 2-16:1), cell envelope | 1-phosphatidyl-1D-myo-inositol (1-18:0, 2-16:1) + H2O -> H+ + palmitoleate + 1-acylglycerophosphoinositol (18:0) | cell envelope | - | PLB3 [YOL011W] | -
LPI phospholipase B (18:0), cell envelope | H2O + 1-acylglycerophosphoinositol (18:0) -> H+ + stearate + 1-(sn-glycero-3-phospho)-1D-myo-inositol | cell envelope | - | PLB3 [YOL011W] | -
PI 4,5-P2 phosphatase (1-18:0, 2-16:1), cell envelope | 1-phosphatidyl-1D-myo-inositol 4,5-bisphosphate (1-18:0, 2-16:1) + H2O -> 1-phosphatidyl-1D-myo-inositol 4-phosphate (1-18:0, 2-16:1) + phosphate | cell envelope | - | INP52 [YNL106C] | -
PI 4,5-P2 phosphatase (1-18:0, 2-16:1), cell envelope | 1-phosphatidyl-1D-myo-inositol 4,5-bisphosphate (1-18:0, 2-16:1) + H2O -> 1-phosphatidyl-1D-myo-inositol 4-phosphate (1-18:0, 2-16:1) + phosphate | cell envelope | - | INP53 [YOR109W] | -
PI 3-P phosphatase (1-18:0, 2-16:1), cell envelope | H2O + 1-phosphatidyl-1D-myo-inositol 3-phosphate (1-18:0, 2-16:1) -> 1-phosphatidyl-1D-myo-inositol (1-18:0, 2-16:1) + phosphate | cell envelope | - | INP53 [YOR109W] | -
PI 3,5-P2 phosphatase (1-18:0, 2-16:1), cell envelope | H2O + 1-phosphatidyl-1D-myo-inositol 3,5-bisphosphate (1-18:0, 2-16:1) -> phosphate + 1-phosphatidyl-1D-myo-inositol 3-phosphate (1-18:0, 2-16:1) | cell envelope | - | INP53 [YOR109W] | -
PI 3,5-P2 phosphatase (1-18:1, 2-16:1), cell envelope | H2O + 1-phosphatidyl-1D-myo-inositol 3,5-bisphosphate (1-18:1, 2-16:1) -> phosphate + 1-phosphatidyl-1D-myo-inositol 3-phosphate (1-18:1, 2-16:1) | cell envelope | - | INP52 [YNL106C] | -
PI 3-P phosphatase (1-18:1, 2-16:1), cell envelope | H2O + 1-phosphatidyl-1D-myo-inositol 3-phosphate (1-18:1, 2-16:1) -> 1-phosphatidyl-1D-myo-inositol (1-18:1, 2-16:1) + phosphate | cell envelope | - | INP52 [YNL106C] | -
phosphatidylinositol 4-kinase (1-18:1, 2-16:1), cell envelope | ATP + 1-phosphatidyl-1D-myo-inositol (1-18:1, 2-16:1) -> H+ + ADP + 1-phosphatidyl-1D-myo-inositol 4-phosphate (1-18:1, 2-16:1) | cell envelope | - | LSB6 [YJL100W] | -
PI 4-P 5-kinase (1-18:1, 2-16:1), cell envelope | ATP + 1-phosphatidyl-1D-myo-inositol 4-phosphate (1-18:1, 2-16:1) -> H+ + ADP + 1-phosphatidyl-1D-myo-inositol 4,5-bisphosphate (1-18:1, 2-16:1) | cell envelope | - | MSS4 [YDR208W] | -
PI 4,5-P2 phosphatase (1-18:1, 2-16:1), cell envelope | 1-phosphatidyl-1D-myo-inositol 4,5-bisphosphate (1-18:1, 2-16:1) + H2O -> 1-phosphatidyl-1D-myo-inositol 4-phosphate (1-18:1, 2-16:1) + phosphate | cell envelope | - | INP51 [YIL002C] | -
PI 4-P phosphatase (1-18:1, 2-16:1), cell envelope | 1-phosphatidyl-1D-myo-inositol 4-phosphate (1-18:1, 2-16:1) + H2O -> 1-phosphatidyl-1D-myo-inositol (1-18:1, 2-16:1) + phosphate | cell envelope | - | INP52 [YNL106C] | -
phosphatidylinositol 4-kinase (1-18:1, 2-16:1), cell envelope | ATP + 1-phosphatidyl-1D-myo-inositol (1-18:1, 2-16:1) -> H+ + ADP + 1-phosphatidyl-1D-myo-inositol 4-phosphate (1-18:1, 2-16:1) | cell envelope | - | STT4 [YLR305C] | -
PI 4-P phosphatase (1-18:1, 2-16:1), cell envelope | 1-phosphatidyl-1D-myo-inositol 4-phosphate (1-18:1, 2-16:1) + H2O -> 1-phosphatidyl-1D-myo-inositol (1-18:1, 2-16:1) + phosphate | cell envelope | - | INP53 [YOR109W] | -
PI phospholipase B (1-18:1, 2-16:1), cell envelope | 1-phosphatidyl-1D-myo-inositol (1-18:1, 2-16:1) + H2O -> H+ + palmitoleate + 1-acylglycerophosphoinositol (18:1) | cell envelope | - | PLB3 [YOL011W] | -
LPI phospholipase B (18:1), cell envelope | H2O + 1-acylglycerophosphoinositol (18:1) -> H+ + oleate + 1-(sn-glycero-3-phospho)-1D-myo-inositol | cell envelope | - | PLB3 [YOL011W] | -
PI 4,5-P2 phosphatase (1-18:1, 2-16:1), cell envelope | 1-phosphatidyl-1D-myo-inositol 4,5-bisphosphate (1-18:1, 2-16:1) + H2O -> 1-phosphatidyl-1D-myo-inositol 4-phosphate (1-18:1, 2-16:1) + phosphate | cell envelope | - | INP52 [YNL106C] | -
PI 4,5-P2 phosphatase (1-18:1, 2-16:1), cell envelope | 1-phosphatidyl-1D-myo-inositol 4,5-bisphosphate (1-18:1, 2-16:1) + H2O -> 1-phosphatidyl-1D-myo-inositol 4-phosphate (1-18:1, 2-16:1) + phosphate | cell envelope | - | INP53 [YOR109W] | -
PI 3-P phosphatase (1-18:1, 2-16:1), cell envelope | H2O + 1-phosphatidyl-1D-myo-inositol 3-phosphate (1-18:1, 2-16:1) -> 1-phosphatidyl-1D-myo-inositol (1-18:1, 2-16:1) + phosphate | cell envelope | - | INP53 [YOR109W] | -
PI 3,5-P2 phosphatase (1-18:1, 2-16:1), cell envelope | H2O + 1-phosphatidyl-1D-myo-inositol 3,5-bisphosphate (1-18:1, 2-16:1) -> phosphate + 1-phosphatidyl-1D-myo-inositol 3-phosphate (1-18:1, 2-16:1) | cell envelope | - | INP53 [YOR109W] | -
PI 3,5-P2 phosphatase (1-16:0, 2-18:1), cell envelope | H2O + 1-phosphatidyl-1D-myo-inositol 3,5-bisphosphate (1-16:0, 2-18:1) -> phosphate + 1-phosphatidyl-1D-myo-inositol 3-phosphate (1-16:0, 2-18:1) | cell envelope | - | INP52 [YNL106C] | -
PI 3-P phosphatase (1-16:0, 2-18:1), cell envelope | H2O + 1-phosphatidyl-1D-myo-inositol 3-phosphate (1-16:0, 2-18:1) -> 1-phosphatidyl-1D-myo-inositol (1-16:0, 2-18:1) + phosphate | cell envelope | - | INP52 [YNL106C] | -
phosphatidylinositol 4-kinase (1-16:0, 2-18:1), cell envelope | ATP + 1-phosphatidyl-1D-myo-inositol (1-16:0, 2-18:1) -> H+ + ADP + 1-phosphatidyl-1D-myo-inositol 4-phosphate (1-16:0, 2-18:1) | cell envelope | - | LSB6 [YJL100W] | -
PI 4-P 5-kinase (1-16:0, 2-18:1), cell envelope | ATP + 1-phosphatidyl-1D-myo-inositol 4-phosphate (1-16:0, 2-18:1) -> H+ + ADP + 1-phosphatidyl-1D-myo-inositol 4,5-bisphosphate (1-16:0, 2-18:1) | cell envelope | - | MSS4 [YDR208W] | -
PI 4,5-P2 phosphatase (1-16:0, 2-18:1), cell envelope | 1-phosphatidyl-1D-myo-inositol 4,5-bisphosphate (1-16:0, 2-18:1) + H2O -> 1-phosphatidyl-1D-myo-inositol 4-phosphate (1-16:0, 2-18:1) + phosphate | cell envelope | - | INP51 [YIL002C] | -
PI 4-P phosphatase (1-16:0, 2-18:1), cell envelope | 1-phosphatidyl-1D-myo-inositol 4-phosphate (1-16:0, 2-18:1) + H2O -> 1-phosphatidyl-1D-myo-inositol (1-16:0, 2-18:1) + phosphate | cell envelope | - | INP52 [YNL106C] | -
phosphatidylinositol 4-kinase (1-16:0, 2-18:1), cell envelope | ATP + 1-phosphatidyl-1D-myo-inositol (1-16:0, 2-18:1) -> H+ + ADP + 1-phosphatidyl-1D-myo-inositol 4-phosphate (1-16:0, 2-18:1) | cell envelope | - | STT4 [YLR305C] | -
PI 4-P phosphatase (1-16:0, 2-18:1), cell envelope | 1-phosphatidyl-1D-myo-inositol 4-phosphate (1-16:0, 2-18:1) + H2O -> 1-phosphatidyl-1D-myo-inositol (1-16:0, 2-18:1) + phosphate | cell envelope | - | INP53 [YOR109W] | -
PI phospholipase B (1-16:0, 2-18:1), cell envelope | 1-phosphatidyl-1D-myo-inositol (1-16:0, 2-18:1) + H2O -> H+ + oleate + 1-acylglycerophosphoinositol (16:0) | cell envelope | - | PLB3 [YOL011W] | -
PI 4,5-P2 phosphatase (1-16:0, 2-18:1), cell envelope | 1-phosphatidyl-1D-myo-inositol 4,5-bisphosphate (1-16:0, 2-18:1) + H2O -> 1-phosphatidyl-1D-myo-inositol 4-phosphate (1-16:0, 2-18:1) + phosphate | cell envelope | - | INP52 [YNL106C] | -
PI 4,5-P2 phosphatase (1-16:0, 2-18:1), cell envelope | 1-phosphatidyl-1D-myo-inositol 4,5-bisphosphate (1-16:0, 2-18:1) + H2O -> 1-phosphatidyl-1D-myo-inositol 4-phosphate (1-16:0, 2-18:1) + phosphate | cell envelope | - | INP53 [YOR109W] | -
PI 3-P phosphatase (1-16:0, 2-18:1), cell envelope | H2O + 1-phosphatidyl-1D-myo-inositol 3-phosphate (1-16:0, 2-18:1) -> 1-phosphatidyl-1D-myo-inositol (1-16:0, 2-18:1) + phosphate | cell envelope | - | INP53 [YOR109W] | -
PI 3,5-P2 phosphatase (1-16:0, 2-18:1), cell envelope | H2O + 1-phosphatidyl-1D-myo-inositol 3,5-bisphosphate (1-16:0, 2-18:1) -> phosphate + 1-phosphatidyl-1D-myo-inositol 3-phosphate (1-16:0, 2-18:1) | cell envelope | - | INP53 [YOR109W] | -
PI 3,5-P2 phosphatase (1-16:1, 2-18:1), cell envelope | H2O + 1-phosphatidyl-1D-myo-inositol 3,5-bisphosphate (1-16:1, 2-18:1) -> phosphate + 1-phosphatidyl-1D-myo-inositol 3-phosphate (1-16:1, 2-18:1) | cell envelope | - | INP52 [YNL106C] | -
PI 3-P phosphatase (1-16:1, 2-18:1), cell envelope | H2O + 1-phosphatidyl-1D-myo-inositol 3-phosphate (1-16:1, 2-18:1) -> 1-phosphatidyl-1D-myo-inositol (1-16:1, 2-18:1) + phosphate | cell envelope | - | INP52 [YNL106C] | -
phosphatidylinositol 4-kinase (1-16:1, 2-18:1), cell envelope | ATP + 1-phosphatidyl-1D-myo-inositol (1-16:1, 2-18:1) -> H+ + ADP + 1-phosphatidyl-1D-myo-inositol 4-phosphate (1-16:1, 2-18:1) | cell envelope | - | LSB6 [YJL100W] | -
PI 4-P 5-kinase (1-16:1, 2-18:1), cell envelope | ATP + 1-phosphatidyl-1D-myo-inositol 4-phosphate (1-16:1, 2-18:1) -> H+ + ADP + 1-phosphatidyl-1D-myo-inositol 4,5-bisphosphate (1-16:1, 2-18:1) | cell envelope | - | MSS4 [YDR208W] | -
PI 4,5-P2 phosphatase (1-16:1, 2-18:1), cell envelope | 1-phosphatidyl-1D-myo-inositol 4,5-bisphosphate (1-16:1, 2-18:1) + H2O -> 1-phosphatidyl-1D-myo-inositol 4-phosphate (1-16:1, 2-18:1) + phosphate | cell envelope | - | INP51 [YIL002C] | -
PI 4-P phosphatase (1-16:1, 2-18:1), cell envelope | 1-phosphatidyl-1D-myo-inositol 4-phosphate (1-16:1, 2-18:1) + H2O -> 1-phosphatidyl-1D-myo-inositol (1-16:1, 2-18:1) + phosphate | cell envelope | - | INP52 [YNL106C] | -
phosphatidylinositol 4-kinase (1-16:1, 2-18:1), cell envelope | ATP + 1-phosphatidyl-1D-myo-inositol (1-16:1, 2-18:1) -> H+ + ADP + 1-phosphatidyl-1D-myo-inositol 4-phosphate (1-16:1, 2-18:1) | cell envelope | - | STT4 [YLR305C] | -
PI 4-P phosphatase (1-16:1, 2-18:1), cell envelope | 1-phosphatidyl-1D-myo-inositol 4-phosphate (1-16:1, 2-18:1) + H2O -> 1-phosphatidyl-1D-myo-inositol (1-16:1, 2-18:1) + phosphate | cell envelope | - | INP53 [YOR109W] | -
PI phospholipase B (1-16:1, 2-18:1), cell envelope | 1-phosphatidyl-1D-myo-inositol (1-16:1, 2-18:1) + H2O -> H+ + oleate + 1-acylglycerophosphoinositol (16:1) | cell envelope | - | PLB3 [YOL011W] | -
PI 4,5-P2 phosphatase (1-16:1, 2-18:1), cell envelope | 1-phosphatidyl-1D-myo-inositol 4,5-bisphosphate (1-16:1, 2-18:1) + H2O -> 1-phosphatidyl-1D-myo-inositol 4-phosphate (1-16:1, 2-18:1) + phosphate | cell envelope | - | INP52 [YNL106C] | -
PI 4,5-P2 phosphatase (1-16:1, 2-18:1), cell envelope | 1-phosphatidyl-1D-myo-inositol 4,5-bisphosphate (1-16:1, 2-18:1) + H2O -> 1-phosphatidyl-1D-myo-inositol 4-phosphate (1-16:1, 2-18:1) + phosphate | cell envelope | - | INP53 [YOR109W] | -
PI 3-P phosphatase (1-16:1, 2-18:1), cell envelope | H2O + 1-phosphatidyl-1D-myo-inositol 3-phosphate (1-16:1, 2-18:1) -> 1-phosphatidyl-1D-myo-inositol (1-16:1, 2-18:1) + phosphate | cell envelope | - | INP53 [YOR109W] | -
PI 3,5-P2 phosphatase (1-16:1, 2-18:1), cell envelope | H2O + 1-phosphatidyl-1D-myo-inositol 3,5-bisphosphate (1-16:1, 2-18:1) -> phosphate + 1-phosphatidyl-1D-myo-inositol 3-phosphate (1-16:1, 2-18:1) | cell envelope | - | INP53 [YOR109W] | -
PI 3,5-P2 phosphatase (1-18:0, 2-18:1), cell envelope | H2O + 1-phosphatidyl-1D-myo-inositol 3,5-bisphosphate (1-18:0, 2-18:1) -> phosphate + 1-phosphatidyl-1D-myo-inositol 3-phosphate (1-18:0, 2-18:1) | cell envelope | - | INP52 [YNL106C] | -
PI 3-P phosphatase (1-18:0, 2-18:1), cell envelope | H2O + 1-phosphatidyl-1D-myo-inositol 3-phosphate (1-18:0, 2-18:1) -> 1-phosphatidyl-1D-myo-inositol (1-18:0, 2-18:1) + phosphate | cell envelope | - | INP52 [YNL106C] | -
phosphatidylinositol 4-kinase (1-18:0, 2-18:1), cell envelope | ATP + 1-phosphatidyl-1D-myo-inositol (1-18:0, 2-18:1) -> H+ + ADP + 1-phosphatidyl-1D-myo-inositol 4-phosphate (1-18:0, 2-18:1) | cell envelope | - | LSB6 [YJL100W] | -
PI 4-P 5-kinase (1-18:0, 2-18:1), cell envelope | ATP + 1-phosphatidyl-1D-myo-inositol 4-phosphate (1-18:0, 2-18:1) -> H+ + ADP + 1-phosphatidyl-1D-myo-inositol 4,5-bisphosphate (1-18:0, 2-18:1) | cell envelope | - | MSS4 [YDR208W] | -
PI 4,5-P2 phosphatase (1-18:0, 2-18:1), cell envelope | 1-phosphatidyl-1D-myo-inositol 4,5-bisphosphate (1-18:0, 2-18:1) + H2O -> 1-phosphatidyl-1D-myo-inositol 4-phosphate (1-18:0, 2-18:1) + phosphate | cell envelope | - | INP51 [YIL002C] | -
PI 4-P phosphatase (1-18:0, 2-18:1), cell envelope | 1-phosphatidyl-1D-myo-inositol 4-phosphate (1-18:0, 2-18:1) + H2O -> 1-phosphatidyl-1D-myo-inositol (1-18:0, 2-18:1) + phosphate | cell envelope | - | INP52 [YNL106C] | -
phosphatidylinositol 4-kinase (1-18:0, 2-18:1), cell envelope | ATP + 1-phosphatidyl-1D-myo-inositol (1-18:0, 2-18:1) -> H+ + ADP + 1-phosphatidyl-1D-myo-inositol 4-phosphate (1-18:0, 2-18:1) | cell envelope | - | STT4 [YLR305C] | -
PI 4-P phosphatase (1-18:0, 2-18:1), cell envelope | 1-phosphatidyl-1D-myo-inositol 4-phosphate (1-18:0, 2-18:1) + H2O -> 1-phosphatidyl-1D-myo-inositol (1-18:0, 2-18:1) + phosphate | cell envelope | - | INP53 [YOR109W] | -
PI phospholipase B (1-18:0, 2-18:1), cell envelope | 1-phosphatidyl-1D-myo-inositol (1-18:0, 2-18:1) + H2O -> H+ + oleate + 1-acylglycerophosphoinositol (18:0) | cell envelope | - | PLB3 [YOL011W] | -
PI 4,5-P2 phosphatase (1-18:0, 2-18:1), cell envelope | 1-phosphatidyl-1D-myo-inositol 4,5-bisphosphate (1-18:0, 2-18:1) + H2O -> 1-phosphatidyl-1D-myo-inositol 4-phosphate (1-18:0, 2-18:1) + phosphate | cell envelope | - | INP52 [YNL106C] | -
PI 4,5-P2 phosphatase (1-18:0, 2-18:1), cell envelope | 1-phosphatidyl-1D-myo-inositol 4,5-bisphosphate (1-18:0, 2-18:1) + H2O -> 1-phosphatidyl-1D-myo-inositol 4-phosphate (1-18:0, 2-18:1) + phosphate | cell envelope | - | INP53 [YOR109W] | -
PI 3-P phosphatase (1-18:0, 2-18:1), cell envelope | H2O + 1-phosphatidyl-1D-myo-inositol 3-phosphate (1-18:0, 2-18:1) -> 1-phosphatidyl-1D-myo-inositol (1-18:0, 2-18:1) + phosphate | cell envelope | - | INP53 [YOR109W] | -
PI 3,5-P2 phosphatase (1-18:0, 2-18:1), cell envelope | H2O + 1-phosphatidyl-1D-myo-inositol 3,5-bisphosphate (1-18:0, 2-18:1) -> phosphate + 1-phosphatidyl-1D-myo-inositol 3-phosphate (1-18:0, 2-18:1) | cell envelope | - | INP53 [YOR109W] | -
PI 3,5-P2 phosphatase (1-18:1, 2-18:1), cell envelope | H2O + 1-phosphatidyl-1D-myo-inositol 3,5-bisphosphate (1-18:1, 2-18:1) -> phosphate + 1-phosphatidyl-1D-myo-inositol 3-phosphate (1-18:1, 2-18:1) | cell envelope | - | INP52 [YNL106C] | -
PI 3-P phosphatase (1-18:1, 2-18:1), cell envelope | H2O + 1-phosphatidyl-1D-myo-inositol 3-phosphate (1-18:1, 2-18:1) -> 1-phosphatidyl-1D-myo-inositol (1-18:1, 2-18:1) + phosphate | cell envelope | - | INP52 [YNL106C] | -
phosphatidylinositol 4-kinase (1-18:1, 2-18:1), cell envelope | ATP + 1-phosphatidyl-1D-myo-inositol (1-18:1, 2-18:1) -> H+ + ADP + 1-phosphatidyl-1D-myo-inositol 4-phosphate (1-18:1, 2-18:1) | cell envelope | - | LSB6 [YJL100W] | -
PI 4-P 5-kinase (1-18:1, 2-18:1), cell envelope | ATP + 1-phosphatidyl-1D-myo-inositol 4-phosphate (1-18:1, 2-18:1) -> H+ + ADP + 1-phosphatidyl-1D-myo-inositol 4,5-bisphosphate (1-18:1, 2-18:1) | cell envelope | - | MSS4 [YDR208W] | -
PI 4,5-P2 phosphatase (1-18:1, 2-18:1), cell envelope | 1-phosphatidyl-1D-myo-inositol 4,5-bisphosphate (1-18:1, 2-18:1) + H2O -> 1-phosphatidyl-1D-myo-inositol 4-phosphate (1-18:1, 2-18:1) + phosphate | cell envelope | - | INP51 [YIL002C] | -
PI 4-P phosphatase (1-18:1, 2-18:1), cell envelope | 1-phosphatidyl-1D-myo-inositol 4-phosphate (1-18:1, 2-18:1) + H2O -> 1-phosphatidyl-1D-myo-inositol (1-18:1, 2-18:1) + phosphate | cell envelope | - | INP52 [YNL106C] | -
phosphatidylinositol 4-kinase (1-18:1, 2-18:1), cell envelope | ATP + 1-phosphatidyl-1D-myo-inositol (1-18:1, 2-18:1) -> H+ + ADP + 1-phosphatidyl-1D-myo-inositol 4-phosphate (1-18:1, 2-18:1) | cell envelope | - | STT4 [YLR305C] | -
PI 4-P phosphatase (1-18:1, 2-18:1), cell envelope | 1-phosphatidyl-1D-myo-inositol 4-phosphate (1-18:1, 2-18:1) + H2O -> 1-phosphatidyl-1D-myo-inositol (1-18:1, 2-18:1) + phosphate | cell envelope | - | INP53 [YOR109W] | -
PI phospholipase B (1-18:1, 2-18:1), cell envelope | 1-phosphatidyl-1D-myo-inositol (1-18:1, 2-18:1) + H2O -> H+ + oleate + 1-acylglycerophosphoinositol (18:1) | cell envelope | - | PLB3 [YOL011W] | -
PI 4,5-P2 phosphatase (1-18:1, 2-18:1), cell envelope | 1-phosphatidyl-1D-myo-inositol 4,5-bisphosphate (1-18:1, 2-18:1) + H2O -> 1-phosphatidyl-1D-myo-inositol 4-phosphate (1-18:1, 2-18:1) + phosphate | cell envelope | - | INP52 [YNL106C] | -